(aminomethyl)phosphonate degradation in Citrus x clementina
Subsystem of Citrus_clementina_SEED_model (dengxiao01/model_contorl), a genome-scale metabolic model of Citrus x clementina. It holds 5 reactions and 8 genes.
The model file names no subsystems; reactions are grouped by the subsystem or pathway that their identifiers have in BiGG, VMH, KEGG or MetaCyc, so a group may be only a fragment of its pathway.

- H2O + PPi ⇌ 2 Phosphate + H+ in the cytosol_0. diphosphate phosphohydrolase (EC 3.6.1.1), encoded by (Ciclev10028967m or Ciclev10024641m or Ciclev10026346m or Ciclev10012723m or Ciclev10024501m or Ciclev10022171m) or (Ciclev10024946m or Ciclev10007524m).
- H2O + PPi ⇌ 2 Phosphate + H+ in the stroma_0. diphosphate phosphohydrolase d0 (EC 3.6.1.1), encoded by Ciclev10028967m or Ciclev10024641m or Ciclev10026346m or Ciclev10012723m or Ciclev10024501m or Ciclev10022171m.
- H2O + PPi ⇌ 2 Phosphate + H+ in the Golgi_0. diphosphate phosphohydrolase g0 (EC 3.6.1.1), encoded by Ciclev10024946m or Ciclev10007524m.
- H2O + PPi ⇌ 2 Phosphate + H+ in the vacuole_0. diphosphate phosphohydrolase v0 (EC 3.6.1.1), encoded by Ciclev10024946m or Ciclev10007524m.
- H2O + PPi ⇌ 2 Phosphate + H+ in the cell_Wall_0. diphosphate phosphohydrolase w0 (EC 3.6.1.1), encoded by Ciclev10024946m or Ciclev10007524m.

Genes: Ciclev10028967m, Ciclev10024641m, Ciclev10026346m, Ciclev10012723m, Ciclev10024501m, Ciclev10022171m, Ciclev10024946m, Ciclev10007524m